Pathway: Shigellosis - Serratia sp. MYb239
KEGG pathway serm05131
Organism: Serratia sp. MYb239 (Prokaryotes > Bacteria > Enterobacteria > Serratia)
The steps and any description are KEGG's general ones. This genome's genes are matched to them by orthology.
Class: Human Diseases > Infectious disease: bacterial

## Genes
* CLM71_13990: flagellin FliC [K02406]
* CLM71_06950: fimbrial protein [K07345]
* CLM71_07015: ferrous iron transporter B [K07345]
* CLM71_07035: fimbrial protein [K07345]
* CLM71_10360: fimbrial protein [K07345]
* CLM71_18890: fimbrial protein [K07345]
